One subsystem of m2GEM (ssbio/Alveolar-Macrophage), a genome-scale metabolic model of Homo sapiens: 11 reactions and 6 genes.

1. Pregnenolone:NAD+ 3-oxidoreductase, EC 1.1.1.145
   NAD+ + pregnenolone => H+ + NADH + pregn-5-ene-3,20-dione  (cytosol)
   Genes: HSD3B1 or HSD3B2
   Evidence: PMID 2243100, 2770297, 1944309, 12832414

2. MAR01980, EC 5.3.3.1
   pregn-5-ene-3,20-dione => progesterone  (cytosol)
   Genes: HSD3B1 or HSD3B2
   Evidence: PMID 2243100, 2770297, 1944309, 12832414

3. MAR01981, EC 1.14.99.9
   H+ + NADPH + O2 + progesterone => 17alpha-hydroxyprogesterone + H2O + NADP+  (cytosol)
   Genes: CYP17A1
   Evidence: PMID 10406467

4. MAR01985, EC 1.14.99.-
   17alpha-hydroxyprogesterone + NADPH + O2 => 4-androstene-3,17-dione + acetate + H2O + NADP+  (cytosol)
   Genes: CYP17A1
   Evidence: PMID 7578007, 10049998

5. MAR01988, EC 1.14.99.10
   17alpha-hydroxyprogesterone + H+ + NADPH + O2 => 11-deoxycortisol + H2O + NADP+  (cytosol)
   Genes: CYP21A2
   Evidence: PMID 3487786, 3038528

6. MAR01987, EC 1.14.99.-
   17alpha-hydroxyprogesterone + NADPH + O2 <=> 4-androstene-3,17-dione + acetate + H2O + NADP+  (endoplasmic reticulum)
   Genes: CYP17A1
   Evidence: PMID 7578007, 10049998

7. steroid,reduced ferredoxin:oxygen oxidoreductase (11-hydroxylating), EC 1.14.15.4
   11-deoxycortisol + H+ + NADPH + O2 => cortisol + H2O + NADP+  (mitochondria)
   Genes: CYP11B1
   Evidence: PMID 2592361, 1741400, 9536209

8. MAR02000, EC 1.14.15.4, 1.14.99.-
   cortisol + H+ + 2 NADPH + O2 => 11beta-hydroxyandrost-4-ene-3,17-dione + acetate + 2 H2O + 2 NADP+  (mitochondria)
   Genes: CYP17A1 or CYP11B1
   Evidence: PMID 10049998

9. Cortisol:NADP+ 11-oxidoreductase, EC 1.1.1.146
   cortisol + NADP+ => cortisone + H+ + NADPH  (cytosol)
   Genes: HSD11B1
   Evidence: PMID 1885595

10. MAR01999, EC 1.14.15.4, 1.14.99.9
   cortisol + H+ + 2 NADPH + O2 => 11beta-hydroxyandrost-4-ene-3,17-dione + acetate + 2 H2O + 2 NADP+  (cytosol)
   Genes: CYP17A1 or CYP11B1
   Evidence: PMID 10049998

11. MAR02001, EC 1.14.15.4, 1.14.99.-
   cortisol + H+ + 2 NADPH + O2 => 11beta-hydroxyandrost-4-ene-3,17-dione + acetate + 2 H2O + 2 NADP+  (endoplasmic reticulum)
   Genes: CYP17A1 or CYP11B1
   Evidence: PMID 10049998

Genes: HSD3B1, HSD3B2, CYP17A1, CYP21A2, CYP11B1, HSD11B1

Subsystem: Glucocorticoid biosynthesis